# Cardiolipin Biosynthesis CL(14:0/i-14:0/18:2(9Z,11Z)/23:0) (PW204732)

Organism: Homo sapiens
Category: Metabolic

## Description
Cardiolipin (CL) is an important component of the inner mitochondrial membrane where it constitutes about 20% of the total lipid composition. It is essential for the optimal function of numerous enzymes that are involved in mitochondrial energy metabolism (Wikipedia). Cardiolipin biosynthesis occurs mainly in the mitochondria, but there also exists an alternative synthesis route for CDP-diacylglycerol that takes place in the endoplasmic reticulum. This second route may supplement this pathway. All membrane-localized enzymes are coloured dark green in the image. First, dihydroxyacetone phosphate (or glycerone phosphate) from glycolysis is used by the cytosolic enzyme glycerol-3-phosphate dehydrogenase [NAD(+)] to synthesize sn-glycerol 3-phosphate. Second, the mitochondrial outer membrane enzyme glycerol-3-phosphate acyltransferase esterifies an acyl-group to the sn-1 position of sn-glycerol 3-phosphate to form 1-acyl-sn-glycerol 3-phosphate (lysophosphatidic acid or LPA). Third, the enzyme 1-acyl-sn-glycerol-3-phosphate acyltransferase converts LPA into phosphatidic acid (PA or 1,2-diacyl-sn-glycerol 3-phosphate) by esterifying an acyl-group to the sn-2 position of the glycerol backbone. PA is then transferred to the inner mitochondrial membrane to continue cardiolipin synthesis. Fourth, magnesium-dependent phosphatidate cytidylyltransferase catalyzes the conversion of PA into CDP-diacylglycerol. Fifth, CDP-diacylglycerol--glycerol-3-phosphate 3-phosphatidyltransferase synthesizes phosphatidylglycerophosphate (PGP). Sixth, phosphatidylglycerophosphatase and protein-tyrosine phosphatase dephosphorylates PGP to form phosphatidylglycerol (PG). Last, cardiolipin synthase catalyzes the synthesis of cardiolipin by transferring a phosphatidyl group from a second CDP-diacylglycerol to PG. It requires a divalent metal cation cofactor.

## References
PMID 16678169, PMID 21173190, PMID 22409430, PMID 16460752